Leuconostoc_mesenteroides_subsp_cremoris_ATCC_19254 (opencobra/cobratoolbox), a genome-scale metabolic model of Leuconostoc mesenteroides: subsystems with one or two reactions

Tropane, piperidine and pyridine alkaloid biosynthesis
1. 2-Aminoadipate 6-semialdehyde (AADSACYCL), EC 1.2.1.31, 1.4.1.18
   L-allysine => H+ + H2O + 1-piperideine-6-carboxylate  (cytosol)

Fatty acid oxidation
1. Acetyl-CoA ACP transacylase (ACOATA), EC 2.3.1.-, 2.3.1.179, 2.3.1.180
   acyl carrier protein + Acetyl-CoA <=> CoA + Acetyl-ACP  (cytosol)
   Genes: 586220.3.peg.1413 and 586220.3.peg.1421 and 586220.3.peg.1426
2. Malonyl-CoA-ACP transacylase (MCOATA), EC 2.3.1.-, 2.3.1.0, 2.3.1.39
   acyl carrier protein + Malonyl-CoA <=> CoA + Malonyl-[acyl-carrier protein]  (cytosol)
   Genes: 586220.3.peg.1423

Aminobenzoate degradation
1. Acylamide aminohydrolase (BZAMAH)
   H2O + Benzamide => Ammonium + benzoate  (cytosol)
   Genes: 586220.3.peg.1574

Nitrogen metabolism
1. carbamate hydro-lyase (CBMTHL2)
   2 H+ + Carbamate <=> CO2 + Ammonium  (cytosol)

Citric acid cycle
1. Citrate lyase (CITL), EC 4.1.3.6
   Citrate => acetate + Oxaloacetate  (cytosol)
   Genes: 586220.3.peg.7 and 586220.3.peg.8 and 586220.3.peg.9

Heme synthesis
1. Ferrochelatase, cytosol (FCLTc)
   Fe2+ + Protoporphyrin => 2 H+ + Protoheme  (cytosol)
   Genes: 586220.3.peg.803

tRNA Charging
1. Glutamyl-tRNA synthetase (GLUTRS), EC 6.1.1, 6.1.1.17, 6.1.1.24
   ATP + L-glutamate(1-) + tRNA (Glu) => AMP + Diphosphate + L-Glutamyl-tRNA(Glu)  (cytosol)
   Genes: 586220.3.peg.1640

Miscellaneous
1. carboxylic acid dissociation (H2CO3D)
   H2O + CO2 <=> H+ + Bicarbonate  (cytosol)

Unassigned
1. oxaloacetate decarboxylase (OAADC), EC 1.1.1.38, 1.1.1.40, 4.1.1.3
   H+ + Oxaloacetate => CO2 + pyruvate  (cytosol)
   Genes: 586220.3.peg.5

Oxidative phosphorylation
1. inorganic diphosphatase (PPA), EC 3.6.1.1
   H2O + Diphosphate => H+ + 2 phosphate  (cytosol)
   Genes: 586220.3.peg.206

Propanoate metabolism
1. Phosphate acetyltransferase (PTA2), EC 2.3.1.222, 2.3.1.8
   phosphate + Propanoyl-CoA => CoA + Propanoyl phosphate  (cytosol)
   Genes: 586220.3.peg.285
2. Propionate kinase (PPAKr), EC 2.7.2.15
   ADP + Propanoyl phosphate <=> ATP + propionate  (cytosol)
   Genes: 586220.3.peg.32 or 586220.3.peg.730

Lipoate metabolism
1. RE1944 (RE1944C), EC 2.7.7.63, 6.3.1.20
   ATP + Lipoate <=> Diphosphate + lipoyl-AMP(1-)  (cytosol)
   Genes: 586220.3.peg.959 and 586220.3.peg.960

Others
1. RE3351C
   H2O + 5-Hydroxyisourate <=> CO2 + (R)-Allantoin  (cytosol)
2. Peptide-methionine thioredoxin-disulfide S-oxidoreductase (TRDOXOX)
   H2O + Oxidized thioredoxin + Peptide-L-methionine <=> Reduced thioredoxin + Peptide-L-methionine (R)-S-oxide  (cytosol)
   Genes: 586220.3.peg.342

ROS detoxification
1. hydrogen peroxide reductase (thioredoxin) (THIORDXi), EC 1.11.1.15, 1.11.1.16
   Reduced thioredoxin + Hydrogen peroxide => 2 H2O + Oxidized thioredoxin  (cytosol)
   Genes: 586220.3.peg.327

Sulfur metabolism
1. Thioredoxin reductase (EC 1.8.1.9) (TRDRr)
   H+ + NADPH + Oxidized thioredoxin <=> NADP+ + Reduced thioredoxin  (cytosol)
   Genes: 586220.3.peg.1439 or 586220.3.peg.602

Glyoxylate and dicarboxylate metabolism
1. tartronate semialdehyde reductase (TRSARr), EC 1.1.1, 1.1.1.60
   H+ + NADH + 2-Hydroxy-3-oxopropanoate <=> NAD+ + D-glycerate  (cytosol)
   Genes: 586220.3.peg.1598 and 586220.3.peg.1599
2. tartronate semialdehyde reductase, NADP (TRSARry)
   H+ + NADPH + 2-Hydroxy-3-oxopropanoate => NADP+ + D-glycerate  (cytosol)
   Genes: 586220.3.peg.1598 and 586220.3.peg.1599